pyruvate fermentation to butanol I in an organism or community that the file does not name
Subsystem of GCA_000024265.1 (dienerlab/2026_strain_course), a genome-scale metabolic model of an organism or community that the file does not name. It holds 13 reactions and 5 genes.

- NADP + Ethanol ⇌ H+ + Acetaldehyde + NADPH in the cytosol. Ethanol:NADP+ oxidoreductase (EC 1.1.1.2), encoded by CP001726_1_2906.
- NADP + Glycerol ⇌ H+ + NADPH + D-Glyceraldehyde in the cytosol. Glycerol:NADP+ oxidoreductase (EC 1.1.1.21), encoded by CP001726_1_1695 or CP001726_1_2906.
- NAD + CoA + Butanal ⇌ H+ + NADH + Butyryl-CoA in the cytosol. butanal:NAD+ oxidoreductase (CoA-acylating) (EC 1.2.1.10), no gene assigned.
- NADPH + Mevaldate → NADP + Mevalonic acid in the cytosol. (R)-Mevalonate:NADP+ oxidoreductase (EC 1.1.1.2), encoded by CP001726_1_2906.
- NADP + Tryptophol ⇌ H+ + NADPH + Indoleacetaldehyde in the cytosol. indole-3-ethanol:NADP+ oxidoreductase (EC 1.1.1.2), encoded by CP001726_1_2906.
- (S)-3-Hydroxybutyryl-CoA ⇌ H2O + Crotonyl-CoA in the cytosol. (S)-3-Hydroxybutanoyl-CoA hydro-lyase (EC 4.2.1.55), encoded by CP001726_1_3094.
- (R)-3-Hydroxybutanoyl-CoA ⇌ H2O + Crotonyl-CoA in the cytosol. (3R)-3-Hydroxybutanoyl-CoA hydro-lyase (EC 4.2.1.55), encoded by CP001726_1_3094.
- H2O + H+ + Crotonyl-CoA ⇌ 3-Hydroxybutanoyl-CoA in the cytosol. rxn03874 (EC 4.2.1.55), encoded by CP001726_1_3094.
- 2 NADH + Crotonyl-CoA + 2 Oxidizedferredoxin → 2 NAD + Butyryl-CoA + 2 Reducedferredoxin in the cytosol. Butyryl-CoA dehydrogenase (Etf complex) (EC 1.3.1.109), encoded by CP001726_1_1854.
- H+ + CO2 + Acetyl-CoA + 2 Reducedferredoxin ⇌ Pyruvate + CoA + 2 Oxidizedferredoxin in the cytosol. pyruvate ferredoxin oxidoreductase (EC 1.2.7.1), encoded by CP001726_1_421.
- H+ + NADH + Butanal ⇌ NAD + n-Butanol in the cytosol. rxn02527 (EC 1.1.1.-), encoded by CP001726_1_2906.
- H+ + NADPH + Butanal ⇌ NADP + n-Butanol in the cytosol. rxn02528 (EC 1.1.1.2), encoded by CP001726_1_2906.
- NADP + 6-Hydroxyhexanoate ⇌ H+ + NADPH + 6-Oxohexanoate in the cytosol. 6-Hydroxyhexanoate:NADP+ oxidoreductase (EC 1.1.1.2), encoded by CP001726_1_2906.

Genes: CP001726_1_2906, CP001726_1_1695, CP001726_1_3094, CP001726_1_421, CP001726_1_1854